One subsystem of CP053697 (sDiegoMart/coralme), a genome-scale metabolic model of an organism or community that the file does not name: 25 reactions and 16 genes.
The model file names no subsystems; reactions are grouped by the subsystem or pathway that their identifiers have in BiGG, VMH, KEGG or MetaCyc, so a group may be only a fragment of its pathway.

reaction | equation | compartment | EC | gene rule | PMID
Murein D,D-endopeptidase (murein3px4p) (periplasm) | H2O + Two disacharide linked murein units, tripeptide crosslinked tetrapeptide (A2pm->D-ala) (middle of chain) -> Two linked disacharide tetrapeptide and tripeptide murein units (uncrosslinked, middle of chain) | periplasm | 3.4.16.4, 3.4.21.- | G_PA14_24690 [HNE05_06465] or G_PA14_53020 [HNE05_17775] | -
Murein lytic transglycosylase (murein4p3p) (periplasm) | Two linked disacharide tetrapeptide and tripeptide murein units (uncrosslinked, middle of chain) -> N-Acetyl-D-glucosamine(anhydrous)N-Acetylmuramyl-tripeptide + N-Acetyl-D-glucosamine(anhydrous)N-Acetylmuramyl-tetrapeptide | periplasm | 3.2.1.- | G_PA14_12080 [HNE05_14925] or G_PA14_15720 [HNE05_13490] or G_PA14_25000 [HNE05_05505] or G_PA14_41090 [HNE05_06085] | -
N-Acetyl-D-glucosamine(anhydrous)N-Acetylmuramyl-tripeptide amidase (periplasm) | H2O + N-Acetyl-D-glucosamine(anhydrous)N-Acetylmuramyl-tripeptide -> L-alanine-D-glutamate-meso-2,6-diaminoheptanedioate + N-Acetyl-D-glucosamine(anhydrous)N-Acetylmuramic acid | periplasm | 3.5.1.28 | G_PA14_65370 [HNE05_15215] | -
Tripeptide (LalaDgluMdap) transport via ABC system (periplasm) | ATP [cytosol] + H2O [cytosol] + L-alanine-D-glutamate-meso-2,6-diaminoheptanedioate [periplasm] -> ADP [cytosol] + Phosphate [cytosol] + H+ [cytosol] + L-alanine-D-glutamate-meso-2,6-diaminoheptanedioate [cytosol] | several | - | G_PA14_41130 [HNE05_06070] or G_PA14_41140 [HNE05_06065] or G_PA14_41150 [HNE05_06060] or G_PA14_41160 [HNE05_06055] | -
UDP-N-acetylmuramate:L-alanyl-gamma-D-glutamyl-meso-diaminopimelate ligase | ATP + L-alanine-D-glutamate-meso-2,6-diaminoheptanedioate + UDP-N-acetylmuramate -> ADP + Phosphate + H+ + UDP-N-acetylmuramoyl-L-alanyl-D-gamma-glutamyl-meso-2,6-diaminopimelate | cytosol | 6.3.2.- | G_PA14_11845 [HNE05_15015] | -
GlcNAc-anhMurNAc transport in via proton symport (periplasm) | H+ [periplasm] + N-Acetyl-D-glucosamine(anhydrous)N-Acetylmuramic acid [periplasm] -> H+ [cytosol] + N-Acetyl-D-glucosamine(anhydrous)N-Acetylmuramic acid [cytosol] | several | - | G_PA14_57100 [HNE05_13810] | -
N-Acetyl-D-glucosamine(anhydrous)N-Acetylmuramyl beta -1,4-N-acetylglucosaminidase | H2O + N-Acetyl-D-glucosamine(anhydrous)N-Acetylmuramic acid -> N-Acetyl-D-glucosamine + 1,6-anhydrous-N-Acetylmuramate | cytosol | 3.2.1.52 | G_PA14_25195 [HNE05_05580] | -
1,6-anhydrous-N-Acetylmuramate kinase | ATP + H2O + 1,6-anhydrous-N-Acetylmuramate -> ADP + H+ + N-acetylmuramate 6-phosphate | cytosol | 2.7.1.170 | G_PA14_08520 [HNE05_20395] | -
GlcNAc-anhMurNAc tripeptide transport in via proton symport (periplasm) | H+ [periplasm] + N-Acetyl-D-glucosamine(anhydrous)N-Acetylmuramyl-tripeptide [periplasm] -> H+ [cytosol] + N-Acetyl-D-glucosamine(anhydrous)N-Acetylmuramyl-tripeptide [cytosol] | several | - | G_PA14_57100 [HNE05_13810] | -
N-Acetyl-D-glucosamine(anhydrous)N-Acetylmuramyl-tripeptide amidase | H2O + N-Acetyl-D-glucosamine(anhydrous)N-Acetylmuramyl-tripeptide -> L-alanine-D-glutamate-meso-2,6-diaminoheptanedioate + N-Acetyl-D-glucosamine(anhydrous)N-Acetylmuramic acid | cytosol | - | G_PA14_58670 [HNE05_02020] | -
N-Acetyl-D-glucosamine(anhydrous)N-Acetylmuramyl-tripeptide beta -1,4-N-acetylglucosaminidase | H2O + N-Acetyl-D-glucosamine(anhydrous)N-Acetylmuramyl-tripeptide -> N-Acetyl-D-glucosamine + 1,6-anhydrous-N-Acetylmuramyl-tripeptide | cytosol | 3.2.1.52 | G_PA14_25195 [HNE05_05580] | -
Anhydrous-N-Acetylmuramyl-tripeptide amidase | H2O + 1,6-anhydrous-N-Acetylmuramyl-tripeptide -> L-alanine-D-glutamate-meso-2,6-diaminoheptanedioate + 1,6-anhydrous-N-Acetylmuramate | cytosol | - | G_PA14_58670 [HNE05_02020] | -
N-Acetyl-D-glucosamine(anhydrous)N-Acetylmuramyl-tetrapeptide amidase (periplasm) | H2O + N-Acetyl-D-glucosamine(anhydrous)N-Acetylmuramyl-tetrapeptide -> L-alanine-D-glutamate-meso-2,6-diaminoheptanedioate-D-alanine + N-Acetyl-D-glucosamine(anhydrous)N-Acetylmuramic acid | periplasm | 3.5.1.28 | G_PA14_65370 [HNE05_15215] | -
Tetrapeptide (LalaDgluMdapDala) transport via ABC system (periplasm) | ATP [cytosol] + H2O [cytosol] + L-alanine-D-glutamate-meso-2,6-diaminoheptanedioate-D-alanine [periplasm] -> ADP [cytosol] + Phosphate [cytosol] + H+ [cytosol] + L-alanine-D-glutamate-meso-2,6-diaminoheptanedioate-D-alanine [cytosol] | several | - | G_PA14_41130 [HNE05_06070] or G_PA14_41140 [HNE05_06065] or G_PA14_41150 [HNE05_06060] or G_PA14_41160 [HNE05_06055] | -
UDP-N-acetylmuramate:L-alanyl-gamma-D-glutamyl-meso-diaminopimelate-D-alanine ligase | ATP + L-alanine-D-glutamate-meso-2,6-diaminoheptanedioate-D-alanine + UDP-N-acetylmuramate -> ADP + Phosphate + H+ + UDP-N-acetylmuramoyl-L-alanyl-D-gamma-glutamyl-meso-2,6-diaminopimelate-D-alanine | cytosol | 6.3.2.- | G_PA14_11845 [HNE05_15015] | -
GlcNAc-anhMurNAc tetrapeptide transport in via proton symport (periplasm) | H+ [periplasm] + N-Acetyl-D-glucosamine(anhydrous)N-Acetylmuramyl-tetrapeptide [periplasm] -> H+ [cytosol] + N-Acetyl-D-glucosamine(anhydrous)N-Acetylmuramyl-tetrapeptide [cytosol] | several | - | G_PA14_57100 [HNE05_13810] | -
N-Acetyl-D-glucosamine(anhydrous)N-Acetylmuramyl-tetrapeptide amidase | H2O + N-Acetyl-D-glucosamine(anhydrous)N-Acetylmuramyl-tetrapeptide -> L-alanine-D-glutamate-meso-2,6-diaminoheptanedioate-D-alanine + N-Acetyl-D-glucosamine(anhydrous)N-Acetylmuramic acid | cytosol | - | G_PA14_58670 [HNE05_02020] | -
N-Acetyl-D-glucosamine(anhydrous)N-Acetylmuramyl-tetrapeptide beta -1,4-N-acetylglucosaminidase | H2O + N-Acetyl-D-glucosamine(anhydrous)N-Acetylmuramyl-tetrapeptide -> N-Acetyl-D-glucosamine + 1,6-anhydrous-N-Acetylmuramyl-tetrapeptide | cytosol | 3.2.1.52 | G_PA14_25195 [HNE05_05580] | -
Anhydrous-N-Acetylmuramyl-tetrapeptide amidase | H2O + 1,6-anhydrous-N-Acetylmuramyl-tetrapeptide -> L-alanine-D-glutamate-meso-2,6-diaminoheptanedioate-D-alanine + 1,6-anhydrous-N-Acetylmuramate | cytosol | - | G_PA14_58670 [HNE05_02020] | -
Murein D,D-endopeptidase (murein5px4p) (periplasm) | H2O + Two disacharide linked murein units, pentapeptide crosslinked tetrapeptide (A2pm->D-ala) (middle of chain) -> Two linked disacharide pentapeptide and tetrapeptide murein units (uncrosslinked, middle of chain) | periplasm | 3.4.16.4, 3.4.21.- | G_PA14_24690 [HNE05_06465] or G_PA14_53020 [HNE05_17775] | -
Murein D,D-endopeptidase (murein4px4px4p) (periplasm) | H2O + Three disacharide linked murein units (tetrapeptide crosslinked tetrapeptide (A2pm->D-ala) & tetrapeptide corsslinked tetrapeptide (A2pm->D-ala)) (middle of chain) -> Three disacharide linked murein units (tetrapeptide crosslinked tetrapeptide (A2pm->D-ala), one uncrosslinked tetrapaptide) (middle of chain) | periplasm | 3.4.16.4, 3.4.21.- | G_PA14_24690 [HNE05_06465] or G_PA14_53020 [HNE05_17775] | -
Murein lytic transglycosylase (murein4px4p4p) (periplasm) | Three disacharide linked murein units (tetrapeptide crosslinked tetrapeptide (A2pm->D-ala), one uncrosslinked tetrapaptide) (middle of chain) -> N-Acetyl-D-glucosamine(anhydrous)N-Acetylmuramyl-tetrapeptide + Two disacharide linked murein units, tetrapeptide corsslinked tetrapeptide (A2pm->D-ala) (middle of chain) | periplasm | 3.2.1.- | G_PA14_12080 [HNE05_14925] or G_PA14_15720 [HNE05_13490] or G_PA14_25000 [HNE05_05505] or G_PA14_41090 [HNE05_06085] | -
Murein D,D-endopeptidase (murein4px4p) (periplasm) | H2O + Two disacharide linked murein units, tetrapeptide corsslinked tetrapeptide (A2pm->D-ala) (middle of chain) -> Two linked disacharide tetrapeptide murein units (uncrosslinked, middle of chain) | periplasm | 3.4.16.4, 3.4.21.- | G_PA14_24690 [HNE05_06465] or G_PA14_53020 [HNE05_17775] | -
Murein lytic transglycosylase (murein4p4p) (periplasm) | Two linked disacharide tetrapeptide murein units (uncrosslinked, middle of chain) -> 2 N-Acetyl-D-glucosamine(anhydrous)N-Acetylmuramyl-tetrapeptide | periplasm | 3.2.1.- | G_PA14_12080 [HNE05_14925] or G_PA14_15720 [HNE05_13490] or G_PA14_25000 [HNE05_05505] or G_PA14_41090 [HNE05_06085] | -
Murein lytic transglycosylase (murein3p3p) (periplasm) | Two linked disacharide tripeptide murein units (uncrosslinked, middle of chain) -> 2 N-Acetyl-D-glucosamine(anhydrous)N-Acetylmuramyl-tripeptide | periplasm | 3.2.1.- | G_PA14_12080 [HNE05_14925] or G_PA14_15720 [HNE05_13490] or G_PA14_25000 [HNE05_05505] or G_PA14_41090 [HNE05_06085] | -

Genes: G_PA14_41130, G_PA14_41140, G_PA14_41150, G_PA14_41160, G_PA14_58670, G_PA14_65370, G_PA14_25195, G_PA14_57100, G_PA14_08520, G_PA14_24690, G_PA14_53020, G_PA14_12080, G_PA14_15720, G_PA14_25000, G_PA14_41090, G_PA14_11845

Subsystem: Murein Recycling